Carbohydrates and related molecules in Holdemanella biformis DSM 3989
Subsystem of EMBL GEMs Holdemanella biformis DSM 3989, a genome-scale metabolic model of Holdemanella biformis DSM 3989. It holds 8 reactions and 3 genes.
The model file names no subsystems; reactions are grouped by the subsystem or pathway that their identifiers have in BiGG, VMH, KEGG or MetaCyc, so a group may be only a fragment of its pathway.

1. Arabinose reductase (ARABRr), EC 1.1.1.2, 1.1.1.21
   L-Arabinose + H+ + NADPH <-> NADP+ + L Arabinitol  (cytosol)
   Genes: EUBIFOR_RS06900 [WP_003865263_1]

2. Beta glucosidase  cellobiose (BG_CELLB), EC 3.2.1.21, 3.2.1.74
   H2O + Cellobiose -> 2 D-Glucose  (extracellular space)
   Genes: EUBIFOR_RS06405 [WP_040466265_1]

3. Beta glucosidase  methyl alpha D glucoside (BG_MADG), EC 3.2.1.21
   H2O + Alpha Methyl D glucoside -> D-Glucose + Methanol  (extracellular space)
   Genes: EUBIFOR_RS06405 [WP_040466265_1]

4. Beta glucosidase (BG_MBDG), EC 3.2.1.21
   H2O + Beta Methylglucoside -> D-Glucose + Methanol  (extracellular space)
   Genes: EUBIFOR_RS06405 [WP_040466265_1]

5. Glyoxalate carboligase (GLXCBL), EC 4.1.1.47
   2 Glyoxylate + H+ -> CO2 + 2 Hydroxy 3 oxopropanoate  (cytosol)

6. 2 hydroxy 3 oxopropionate reductase  NAD (HOXPRx), EC 1.1.1, 1.1.1.60
   (R)-Glycerate + NAD+ <-> H+ + NADH + 2 Hydroxy 3 oxopropanoate  (cytosol)
   Genes: EUBIFOR_RS12475 [WP_003865446_1]

7. Methyl cis aconitase (MCA)
   2-Methylcitrate <-> Methylisocitrate  (cytosol)

8. Salicin 6 phosphate glucohydrolase (S6PG), EC 3.2.1.86
   H2O + Salicin 6-phosphate -> D-Glucose 6-phosphate + 2 Hydroxymethyl phenol  (cytosol)
   Genes: EUBIFOR_RS06405 [WP_040466265_1]

Genes: EUBIFOR_RS06900, EUBIFOR_RS06405, EUBIFOR_RS12475